C1R06 (sirno/niche_expansion_data): Alanine and Aspartate Metabolism
Organism: an organism or community that the file does not name
11 reactions and 15 genes.
The model file names no subsystems; reactions are grouped by the subsystem or pathway that their identifiers have in BiGG, VMH, KEGG or MetaCyc, so a group may be only a fragment of its pathway.

- L-Alanine <=> D-Alanine in the cytosol. Alanine racemase (EC 5.1.1.1), encoded by SEED_fig_6666666_304724_peg_3310.
- D-Alanine + FAD + H2O => FADH2 + Ammonium + Pyruvate in the cytosol. D-Amino acid dehydrogenase (EC 1.4.99.1), encoded by SEED_fig_6666666_304724_peg_3312.
- 2-Oxoglutarate + L-Alanine <=> L-Glutamate + Pyruvate in the cytosol. L-alanine transaminase (EC 2.6.1.2), encoded by SEED_fig_6666666_304724_peg_1745 or SEED_fig_6666666_304724_peg_2766 or SEED_fig_6666666_304724_peg_3867.
- 2-Oxoglutarate + L-Aspartate <=> L-Glutamate + Oxaloacetate in the cytosol. Aspartate transaminase (EC 2.6.1.1), encoded by SEED_fig_6666666_304724_peg_1031 or SEED_fig_6666666_304724_peg_2210 or SEED_fig_6666666_304724_peg_237 or SEED_fig_6666666_304724_peg_2766 or SEED_fig_6666666_304724_peg_3436.
- L-Alanine + Oxaloacetate <=> L-Aspartate + Pyruvate in the cytosol. E L-alanine-alpha-keto acid aminotransferase (EC 2.6.1.12), encoded by SEED_fig_6666666_304724_peg_1094.
- L-Aspartate + ATP + L-Glutamine + H2O => AMP + L-Asparagine + L-Glutamate + H+ + Diphosphate in the cytosol. Asparagine synthase (glutamine-hydrolysing) (EC 6.3.5.4), encoded by SEED_fig_6666666_304724_peg_3581.
- L-Asparagine + H2O => L-Aspartate + Ammonium in the cytosol. L-asparaginase (EC 3.5.1.38), encoded by SEED_fig_6666666_304724_peg_3468.
- L-Aspartate + H2O + O2 => Hydrogen peroxide + Ammonium + Oxaloacetate in the cytosol. L-aspartate oxidase (EC 1.4.3.2), encoded by SEED_fig_6666666_304724_peg_2827.
- L-Aspartate => Fumarate + Ammonium in the cytosol. L-aspartase (EC 4.3.1.1), encoded by SEED_fig_6666666_304724_peg_746.
- 4-Phospho-L-aspartate + H+ + NADPH => L-Aspartate 4-semialdehyde + NADP+ + Phosphate in the cytosol. Aspartate semialdehyde dehydrogenase  irreversible (EC 1.2.1.11), encoded by SEED_fig_6666666_304724_peg_1716.
- L-Asparagine + H2O => L-Aspartate + Ammonium in the periplasm. L-asparaginase (EC 3.5.1.38), encoded by SEED_fig_6666666_304724_peg_3468.